AGORA2 Bacillus cereus VD021: Butanoate metabolism
Organism: Bacillus cereus VD021
15 reactions and 27 genes.

1. 2-hydroxyglutarate dehydrogenase (2HYDOGDH), EC 1.1.99.2
   2-Oxoglutarate + H+ + NADH <-> 2-hydroxyglutarate + NAD+  (cytosol)
   Genes: WP_016101488.1

2. Acetyl-CoA:acetoacetyl-CoA transferase, reversible (ACACCTr), EC 2.8.3.8
   Acetoacetyl-CoA + Acetate <-> Acetoacetate + Acetyl-CoA  (cytosol)
   Genes: IIC_RS17230 and IIC_RS17235
   MetaNetX MNXR340

3. (R)-3-Hydroxybutanoate:NAD+ oxidoreductase (BDH), EC 1.1.1.30
   (R)-3-hydroxybutyrate + NAD+ <-> Acetoacetate + H+ + NADH  (cytosol)
   Genes: IIC_RS02120 or WP_002190555.1
   MetaNetX MNXR943

4. acetoin dehydrogenase complex (ACTNDH), EC 2.3.1.190
   (R)-Acetoin + CoA + NAD+ <-> Acetaldehyde + Acetyl-CoA + H+ + NADH  (cytosol)
   Genes: IIC_RS08130 and IIC_RS08125 and IIC_RS08135 and IIC_RS08140
   MetaNetX MNXR9077

5. Acetyl-CoA:butyrate-CoA transferase, reversible (BUTCTr), EC 2.8.3.8
   Acetate + Butanoyl-CoA <-> Acetyl-CoA + Butyrate  (cytosol)
   Genes: IIC_RS17230 and IIC_RS17235
   MetaNetX MNXR980

6. Butyrate kinase, reversible (BUTKr), EC 2.7.2.7
   ATP + Butyrate <-> ADP + Butanoyl phosphate  (cytosol)
   Genes: WP_002088555.1 or IIC_RS01455
   MetaNetX MNXR6040

7. acetolactate decarboxylase (ACLDC), EC 4.1.1.5
   (S)-2-Acetolactate + H+ -> (R)-Acetoin + CO2  (cytosol)
   Genes: WP_002140528.1 or IIC_RS13505
   MetaNetX MNXR79588

8. R R butanediol dehydrogenase (BTDD_RR), EC 1.1.1.4
   R R 2 3 Butanediol + NAD+ <-> (R)-Acetoin + H+ + NADH  (cytosol)
   Genes: IIC_RS14505
   MetaNetX MNXR79587

9. Hydroxymethylglutaryl-CoA lyase (HMGL), EC 4.1.3.4
   Hydroxymethylglutaryl-CoA -> Acetoacetate + Acetyl-CoA  (cytosol)
   Genes: WP_002017011.1 or IIC_RS16040
   MetaNetX MNXR2984

10. acetoacetyl-CoA reductase reversible (PHPB2i)
   Acetoacetyl-CoA + H+ + NADPH -> (S)-3-hydroxybutanoyl-CoA(4-) + NADP+  (cytosol)
   Genes: (IIC_RS20660 or WP_002016322.1) or (WP_002016322.1 or IIC_RS20660)

11. (S,S)-Butane-2,3-diol:NAD+ oxidoreductase (SBTDOX), EC 1.1.1.76
   (S,S)-2,3-Butanediol + NAD+ <-> (S)-Acetoin + H+ + NADH  (cytosol)
   Genes: IIC_RS14505
   MetaNetX MNXR7182

12. succinate-semialdehyde dehydrogenase (NAD), reversible (SSALxr), EC 1.2.1.16, 1.2.1.24
   H2O + NAD+ + Succinic semialdehyde <-> 2 H+ + NADH + Succinate  (cytosol)
   Genes: WP_016100917.1
   MetaNetX MNXR4909

13. succinate-semialdehyde dehydrogenase (NADP), reversible (SSALyr), EC 1.2.1.16
   H2O + NADP+ + Succinic semialdehyde <-> 2 H+ + NADPH + Succinate  (cytosol)
   Genes: WP_016102077.1
   MetaNetX MNXR4910

14. acyl-CoA dehydrogenase (butanoyl-CoA) (ACOAD1), EC 1.3.8.1
   crotonoyl-CoA(4-) + H+ + NADH <-> Butanoyl-CoA + NAD+  (cytosol)
   Genes: WP_016102307.1 or IIC_RS06665 or IIC_RS19145 or IIC_RS20650 or IIC_RS20655 or IIC_RS17030
   MetaNetX MNXR410

15. acyl-CoA dehydrogenase (butanoyl-CoA) (ACOAD1fi)
   Butanoyl-CoA + FAD -> crotonoyl-CoA(4-) + FADH2  (cytosol)
   Genes: IIC_RS16055

Genes: WP_016101488.1, IIC_RS17230, IIC_RS17235, WP_002140528.1, IIC_RS13505, WP_016102307.1, IIC_RS06665, IIC_RS19145, IIC_RS20650, IIC_RS20655, IIC_RS17030, IIC_RS16055, IIC_RS08130, IIC_RS08125, IIC_RS08135, IIC_RS08140, IIC_RS02120, WP_002190555.1, IIC_RS14505, WP_002088555.1, IIC_RS01455, WP_002017011.1, IIC_RS16040, IIC_RS20660, WP_002016322.1, WP_016100917.1, WP_016102077.1